Automatic model generated with PRIAM (SantosRAC/UNICAMP_RACSMaster): Phenylalanine metabolism
Organism: an organism or community that the file does not name
5 reactions and 7 genes.
The model file names no subsystems; reactions are grouped by the subsystem or pathway that their identifiers have in BiGG, VMH, KEGG or MetaCyc, so a group may be only a fragment of its pathway.

1. (3S)-3-hydroxyacyl-CoA hydro-lyase
   5-Carboxy-2-pentenoyl-CoA + H2O -> (3S)-3-Hydroxyadipyl-CoA  (UNK_COMP)
   Genes: evm_model_KI545862_1_484 or evm_model_KI545851_1_163

2. L-Phenylalanine ammonia-lyase
   L-Phenylalanine <-> trans-Cinnamate + Ammonia  (UNK_COMP)
   Genes: evm_model_KI545851_1_88

3. L-Phenylalanine(L-histidine):pyruvate aminotransferase
   Pyruvate + L-Phenylalanine <-> Phenylpyruvate + L-Alanine  (UNK_COMP)

4. L-Phenylalanine:oxygen 2-oxidoreductase (decarboxylating)
   Oxygen + L-Phenylalanine -> 2-Phenylacetamide + CO2  (UNK_COMP)
   Genes: evm_model_KI545868_1_86

5. 2-phenylacetamide amidohydrolase
   2-Phenylacetamide + H2O <-> Ammonia + Phenylacetic acid  (UNK_COMP)
   Genes: evm_model_KI545864_1_92 or evm_model_KI545864_1_184 or evm_model_KI545851_1_20

Genes: evm_model_KI545862_1_484, evm_model_KI545851_1_163, evm_model_KI545851_1_88, evm_model_KI545868_1_86, evm_model_KI545864_1_92, evm_model_KI545864_1_184, evm_model_KI545851_1_20